Methane metabolism in Mycobacterium chubuense (strain NBB4)
Subsystem of Path2Models BMID000000142728, a genome-scale metabolic model of Mycobacterium chubuense (strain NBB4). It holds 31 reactions and 66 genes.
The model assigns no subsystems; reactions are grouped by the KEGG pathway of their KEGG reaction, so a group may be only a fragment of its pathway. Arrows are two-way because the pipeline did not curate directions.

reaction | equation | compartment | EC | gene rule | PMID
MNXR2184_i: D-fructose-1,6-bisphosphate D-glyceraldehyde-3-phosphate-lyase (glycerone-phosphate-forming) | D-fructofuranose 1,6-bisphosphate(4-) <=> D-glyceraldehyde 3-phosphate + glycerone phosphate | intracellular | 4.1.2.13 | Mycch_0434 or Mycch_2588 | -
MNXR1537_i: ATP:glycerone phosphotransferase | H(+) + ADP + glycerone phosphate <=> ATP + glycerone | intracellular | 2.7.1.29 | Mycch_3017 | -
MNXR39694_i: ATP:D-fructose-6-phosphate 1-phosphotransferase | H(+) + D-fructofuranose 1,6-bisphosphate(4-) + ADP <=> ATP + beta-D-fructofuranose 6-phosphate(2-) | intracellular | 2.7.1.11 | Mycch_1504 or Mycch_1833 or Mycch_4062 | -
MNXR39683_i: D-Fructose-1,6-bisphosphate 1-phosphohydrolase | H2O + D-fructofuranose 1,6-bisphosphate(4-) <=> beta-D-fructofuranose 6-phosphate(2-) + phosphate | intracellular | 3.1.3.11 | Mycch_4062 or Mycch_1504 or Mycch_1833 | -
MNXR32268_i: 3-Phosphoserine:2-oxoglutarate aminotransferase | 2-oxoglutarate + O-phospho-L-serine <=> 3-phospho-hydroxypyruvate + L-glutamate | intracellular | 2.6.1.52 | Mycch_4408 | -
MNXR4184_i: 3-Phospho-D-glycerate:NAD+ 2-oxidoreductase | H(+) + NADH(2-) + 3-phospho-hydroxypyruvate <=> 3-phospho-D-glycerate + NAD(+) | intracellular | 1.1.1.95 | Mycch_1844 | -
MNXR4195_i: 2-Phospho-D-glycerate 2,3-phosphomutase | 3-phospho-D-glycerate <=> 2-phospho-D-glycerate | intracellular | 5.4.2.1, 5.4.2.4 | Mycch_0602 or Mycch_1402 or Mycch_3251 or Mycch_3412 or Mycch_4942 or Mycch_5011 | -
MNXR1898_i: 2-phospho-D-glycerate hydro-lyase (phosphoenolpyruvate-forming) | H2O + phosphoenolpyruvate <=> 2-phospho-D-glycerate | intracellular | 4.2.1.11 | Mycch_4168 | -
MNXR2200_i: Formate:NAD+ oxidoreductase | formate + NAD(+) <=> NADH(2-) + CO(2) | intracellular | 1.2.1.2 | Mycch_0823 or Mycch_0824 | -
MNXR4381_i: phosphate:oxaloacetate carboxy-lyase (adding phosphate;phosphoenolpyruvate-forming) | H(+) + oxaloacetate + phosphate <=> CO(2) + H2O + phosphoenolpyruvate | intracellular | 4.1.1.31 | Mycch_2433 or Mycch_0190 | -
MNXR56605_i: pyruvate:ferredoxin 2-oxidoreductase (CoA-acetylating) | H(+) + CO(2) + reduced ferredoxin + acetyl-CoA(4-) <=> CoA + oxidized ferredoxin + pyruvate | intracellular | 1.2.7.-, 1.2.7.1 | Mycch_0573 or Mycch_1013 or Mycch_1014 or Mycch_1015 or Mycch_1222 or Mycch_3274 or Mycch_3527 or Mycch_3528 or Mycch_3529 or Mycch_5641 or Mycch_5856 | -
MNXR4414_i: ATP:pyruvate,water phosphotransferase | H2O + pyruvate + ATP <=> 2 H(+) + AMP + phosphoenolpyruvate + phosphate | intracellular | 2.7.9.2 | Mycch_1500 or Mycch_2547 | -
MNXR4482_i: (2R)-O-phospho-3-sulfolactate sulfo-lyase | (2R)-2-O-phosphonato-3-sulfonatolactate(4-) <=> phosphoenolpyruvate + HSO(3)(-) | intracellular | 4.4.1.19 | Mycch_5452 or Mycch_5966 | -
MNXR6148_i: formate:NADP+ oxidoreductase | formate + NADP(+) <=> CO(2) + NADPH | intracellular | 1.2.1.2, 1.2.1.43 | Mycch_0823 or Mycch_0824 | -
MNXR2062_i: S-(hydroxymethyl)glutathione dehydrogenase | H(+) + NADH(2-) + S-formylglutathionate(1-) <=> S-(hydroxymethyl)glutathione(1-) + NAD(+) | intracellular | 1.-.-.-, 1.1.1.284 | Mycch_1388 or Mycch_4525 or Mycch_4651 or Mycch_5391 or Mycch_5796 | -
MNXR6057_i: Methane,NADH:oxygen oxidoreductase (hydroxylating) | H(+) + NADH(2-) + dioxygen + methane <=> methanol + H2O + NAD(+) | intracellular | 1.14.13.25 | Mycch_5394 or Mycch_5395 or Mycch_5463 or Mycch_5874 or Mycch_5875 or Mycch_5897 or Mycch_5898 or Mycch_5899 or Mycch_5900 or Mycch_5901 or Mycch_5977 or Mycch_5979 | -
MNXR640_i: methanol:NAD+ oxidoreductase | H(+) + NADH(2-) + formaldehyde <=> methanol + NAD(+) | intracellular | 1.1.1.244 | Mycch_0031 or Mycch_2701 or Mycch_4834 | -
MNXR10335_i: Methanol:oxygen oxidereductase | hydrogen peroxide + formaldehyde <=> methanol + dioxygen | intracellular | 1.1.3.13 | Mycch_0031 or Mycch_2701 or Mycch_4834 | -
MNXR14745_i: methanol:ferricytochrome-c oxidoreductase | 2 H(+) + 2 ferrocytochrome c + formaldehyde <=> methanol + 2 ferricytochrome c | intracellular | 1.1.2.7 | Mycch_0031 or Mycch_2701 or Mycch_4834 | -
MNXR55556_i: L-glutamate:coenzyme F420-0 ligase (GDP-forming) | H(+) + F420-0(2-) + GTP + L-glutamate <=> H(+) + coenzyme F420-1(3-) + GDP(2-) + phosphate | intracellular | 6.3.2.31 | Mycch_1341 | -
MNXR55557_i: L-glutamate:coenzyme F420-1 ligase (GDP-forming) | H(+) + coenzyme F420-1(3-) + GTP + L-glutamate <=> H(+) + GDP(2-) + coenzyme gamma-F420-2(4-) + phosphate | intracellular | 6.3.2.34 | Mycch_1341 | -
MNXR4486_i: O-phospho-L-serine phosphohydrolase | H2O + O-phospho-L-serine <=> L-serine + phosphate | intracellular | 3.1.3.2, 3.1.3.26, 3.1.3.3, 3.1.3.8 | Mycch_1801 | -
MNXR2619_i: 5,10-Methylenetetrahydrofolate:glycine hydroxymethyltransferase | (6R)-5,10-methylenetetrahydrofolate + H2O + glycine <=> L-serine + (6S)-5,6,7,8-tetrahydrofolate | intracellular | 2.1.2.1 | Mycch_4068 or Mycch_3214 | -
MNXR18595_i: 5,10-methylenetetrahydromethanopterin:glycine hydroxymethyltransferase | H2O + glycine + 5,10-methylenetetrahydromethanopterin(3-) <=> L-serine + 5,6,7,8-tetrahydromethanopterin(3-) | intracellular | 2.1.2.-, 2.1.2.1 | Mycch_4068 | -
MNXR18594_i: carbon monoxide dehydrogenase/acetyl-CoA synthase (CODH/ACS) | H(+) + acetyl-CoA(4-) + 5,6,7,8-tetrahydromethanopterin(3-) <=> CoA + 5-methyl-5,6,7,8-tetrahydromethanopterin + carbon monoxide(1+) | intracellular | 1.2.7.4, 1.2.99.2, 2.1.1.245, 2.3.1.-, 2.3.1.169 | Mycch_4547 or Mycch_4548 | -
MNXR5465_i: L-Serine:glyoxylate aminotransferase | L-serine + glyoxylate <=> glycine + 3-hydroxypyruvate | intracellular | 2.6.1.45 | Mycch_4068 | -
MNXR4502_i: acetyl-CoA:phosphate acetyltransferase | CoA + acetyl phosphate(2-) <=> acetyl-CoA(4-) + phosphate | intracellular | 2.3.1.8 | Mycch_0472 | -
MNXR453_i: Acetate:CoA ligase (AMP-forming) | diphosphate(3-) + AMP + acetyl-CoA(4-) <=> CoA + acetate + ATP | intracellular | 6.2.1.1 | Mycch_1012 or Mycch_4782 | -
MNXR390_i: ATP:acetate phosphotransferase | acetyl phosphate(2-) + ADP <=> acetate + ATP | intracellular | 2.7.2.1, 2.7.2.15 | Mycch_0473 | -
MNXR3262_i: (2S)-lactyl-2-diphospho-5'-guanosine:7,8-didemethyl-8-hydroxy-5-deazariboflavin lactylphosphotransferase | H(+) + GMP(3-) + F420-0(2-) <=> 7,8-didemethyl-8-hydroxy-5-deazariboflavin + L-lactyl-2-diphospho-5'-guanosine | intracellular | 2.7.8.28 | Mycch_1342 | -
MNXR3325_i: GTP:2-phospho-L-lactate guanylyltransferase | H(+) + (2S)-2-phospholactate + GTP <=> diphosphate(3-) + L-lactyl-2-diphospho-5'-guanosine | intracellular | 2.7.7.68 | Mycch_1858 | -

Genes: Mycch_0434, Mycch_2588, Mycch_4168, Mycch_0602, Mycch_1402, Mycch_3251, Mycch_3412, Mycch_4942, Mycch_5011, Mycch_1504, Mycch_1833, Mycch_4062, Mycch_1012, Mycch_4782, Mycch_1844, Mycch_4408, Mycch_1801, Mycch_4068, Mycch_3214, Mycch_0472, Mycch_0473, Mycch_3017, Mycch_2433, Mycch_0190, Mycch_1500, Mycch_2547, Mycch_0823, Mycch_0824, Mycch_1388, Mycch_4525, Mycch_4651, Mycch_5391, Mycch_5796, Mycch_4547, Mycch_4548, Mycch_5394, Mycch_5395, Mycch_5463, Mycch_5874, Mycch_5875, Mycch_5897, Mycch_5898, Mycch_5899, Mycch_5900, Mycch_5901, Mycch_5977, Mycch_5979, Mycch_5452, Mycch_5966, Mycch_1342, Mycch_1858, Mycch_1341, Mycch_0031, Mycch_2701, Mycch_4834, Mycch_0573, Mycch_1013, Mycch_1014, Mycch_1015, Mycch_1222, Mycch_3274, Mycch_3527, Mycch_3528, Mycch_3529, Mycch_5641, Mycch_5856